# De Novo Triacylglycerol Biosynthesis TG(20:0/i-13:0/i-19:0) (SMP0102065, PW103105)

Organism: Mus musculus
Category: Metabolic

## Description
A triglyceride (TG, triacylglycerol, TAG, or triacylglyceride) is an ester derived from glycerol and three fatty acids. Triglycerides are the main constituents of body fat in humans and other animals, as well as vegetable fat. They are also present in the blood to enable the bidirectional transference of adipose fat and blood glucose from the liver, and are a major component of human skin oils (Wikipedia). De novo biosynthesis of triglycerides is also known as the phosphatidic acid pathway, and it is mainly associated with the liver and adipose tissue. All membrane-localized enzymes are coloured dark green in the image. First, dihydroxyacetone phosphate (or glycerone phosphate) from glycolysis is used by the cytosolic enzyme glycerol-3-phosphate dehydrogenase [NAD(+)] to synthesize sn-glycerol 3-phosphate. Second, the mitochondrial outer membrane enzyme glycerol-3-phosphate acyltransferase esterifies an acyl-group to the sn-1 position of sn-glycerol 3-phosphate to form 1-acyl-sn-glycerol 3-phosphate (lysophosphatidic acid or LPA). The next three steps are localized to the endoplasmic reticulum membrane. The enzyme 1-acyl-sn-glycerol-3-phosphate acyltransferase converts LPA into phosphatidic acid (1,2-diacyl-sn-glycerol 3-phosphate) by esterifying an acyl-group to the sn-2 position of the glycerol backbone. Next, magnesium-dependent phosphatidate phosphatase catalyzes the conversion of phosphatidic acid into diacylglycerol. Last, the enzyme diacylglycerol O-acyltransferase synthesizes triacylglycerol from diacylglycerol and a fatty acyl-CoA.

## Steps
1. NADH + Dihydroxyacetone phosphate + Hydrogen Ion => NAD + Glycerol 3-phosphate; catalyst: Glycerol-3-phosphate dehydrogenase [NAD(+)], cytoplasmic (Gpd1)
2. Eicosanoyl-CoA + Glycerol 3-phosphate => Coenzyme A + LPA(20:0/0:0); catalyst: Glycerol-3-phosphate acyltransferase 1, mitochondrial (Gpam)
3. Transport: LPA(20:0/0:0) [Mitochondrial Outer Membrane] => LPA(20:0/0:0) [Endoplasmic Reticulum Membrane]
4. LPA(20:0/0:0) + Isotridecanoyl-CoA => Coenzyme A + PA(20:0/i-13:0); catalyst: 1-acyl-sn-glycerol-3-phosphate acyltransferase beta (Agpat2)
5. Water + PA(20:0/i-13:0) => DG(20:0/i-13:0/0:0) + Phosphate; catalyst: Phosphatidate phosphatase LPIN1 (Lpin1)
6. DG(20:0/i-13:0/0:0) + Isononadecanoyl-CoA => Coenzyme A + TG(20:0/i-13:0/i-19:0); catalyst: Diacylglycerol O-acyltransferase 1 (Dgat1)

## Linked pathways
Glycolysis via Dihydroxyacetone phosphate

## Proteins
Diacylglycerol O-acyltransferase 1 (Dgat1, Q9Z2A7); Glycerol-3-phosphate acyltransferase 1, mitochondrial (Gpam, Q61586); Phosphatidate phosphatase LPIN1 (Lpin1, Q91ZP3); 1-acyl-sn-glycerol-3-phosphate acyltransferase beta (Agpat2, Q8K3K7); Glycerol-3-phosphate dehydrogenase [NAD(+)], cytoplasmic (Gpd1, P13707)

## Metabolites
Coenzyme A; DG(20:0/i-13:0/0:0); Dihydroxyacetone phosphate; Eicosanoyl-CoA; Glycerol 3-phosphate; Hydrogen Ion; Isononadecanoyl-CoA; Isotridecanoyl-CoA; LPA(20:0/0:0); NAD; NADH; PA(20:0/i-13:0); Phosphate; TG(20:0/i-13:0/i-19:0); Water